A KEGG organism pathway
Organism: Yersinia pestis 91001 (biovar Microtus) (Prokaryotes > Bacteria > Enterobacteria > Yersinia)
The steps and any description are KEGG's general ones. This genome's genes are matched to them by orthology.

## Reactions
5-Hydroxy-L-tryptophan => Serotonin. 5-Hydroxy-L-tryptophan <=> Serotonin + CO2 (R02701, EC 4.1.1.28). Catalysed by aromatic-L-amino-acid/L-tryptophan decarboxylase: dcd1 (YP_0943).
L-Tryptophan => Tryptamine. L-Tryptophan <=> Tryptamine + CO2 (R00685, EC 4.1.1.105, 4.1.1.28). Catalysed by aromatic-L-amino-acid/L-tryptophan decarboxylase: dcd1.
3-Hydroxyanthranilate => Cinnavalininate. 2 3-Hydroxyanthranilate + 4 Oxygen <=> Cinnavalininate + 2 Superoxide + 2 Hydrogen peroxide + 2 H+ (R02670, EC 1.11.1.21, 1.11.1.6). Catalysed by catalase: katA (YP_0931); catalase-peroxidase: katG (YP_0367).
2-Oxoadipate => Glutaryl-CoA. 2-Oxoadipate + CoA + NAD+ <=> Glutaryl-CoA + CO2 + NADH + H+ (R01933, EC 1.2.1.-). Catalysed by dihydrolipoyl dehydrogenase: lpd (YP_3131), lpdA (YP_0268); 2-oxoglutarate dehydrogenase E2 component (dihydrolipoamide succinyltransferase): sucB (YP_1042).
Crotonoyl-CoA => (S)-3-Hydroxybutanoyl-CoA. (S)-3-Hydroxybutanoyl-CoA <=> Crotonoyl-CoA + H2O (R03026, EC 4.2.1.17). Catalysed by 3-hydroxyacyl-CoA dehydrogenase / enoyl-CoA hydratase / 3-hydroxybutyryl-CoA epimerase: faoA (YP_2417); 3-hydroxyacyl-CoA dehydrogenase / enoyl-CoA hydratase / 3-hydroxybutyryl-CoA epimerase / enoyl-CoA isomerase: fadB (YP_3282).
(S)-3-Hydroxybutanoyl-CoA => Acetoacetyl-CoA. (S)-3-Hydroxybutanoyl-CoA + NAD+ <=> Acetoacetyl-CoA + NADH + H+ (R01975, EC 1.1.1.35). Catalysed by 3-hydroxyacyl-CoA dehydrogenase / enoyl-CoA hydratase / 3-hydroxybutyryl-CoA epimerase: faoA; 3-hydroxyacyl-CoA dehydrogenase / enoyl-CoA hydratase / 3-hydroxybutyryl-CoA epimerase / enoyl-CoA isomerase: fadB.
5-Hydroxykynurenine => 5-Hydroxykynurenamine. 5-Hydroxykynurenamine + CO2 <=> 5-Hydroxykynurenine (R04909, EC 4.1.1.28). Catalysed by aromatic-L-amino-acid/L-tryptophan decarboxylase: dcd1.

This pathway is Tryptophan metabolism - Yersinia pestis 91001 (biovar Microtus).
KEGG pathway ypm00380
Class: Metabolism > Amino acid metabolism
